One subsystem of 1261071.4 (emmamglass/Gardnerella_Pangenome), a genome-scale metabolic model of Gardnerella vaginalis JCP8522: 6 reactions and 5 genes.
The model file names no subsystems; reactions are grouped by the subsystem or pathway that their identifiers have in BiGG, VMH, KEGG or MetaCyc, so a group may be only a fragment of its pathway.
Gene identifiers with a prefix, such as gvg:HMPREF0421_20441, appear to be sequence matches in KEGG and can belong to other species.

1. 6-Methylthiopurine 5'-Monophosphate Ribonucleotide:Diphosphate Phospho-D-Ribosyltransferase, EC 2.4.2.8
   6-Methylmercaptopurine + PRPP ⇌ 6-Methylthioinosine-5'-monophosphate + PPi + H+  (cytosol)
   Genes: gvg:HMPREF0421_20441

2. 6-Thioinosine 5'-Monophosphate:Diphosphate Phospho-D-Ribosyltransferase, EC 2.4.2.8
   Mercaptopurine + PRPP ⇌ 6-Thioinosine 5'-monophosphate + PPi + H+  (cytosol)
   Genes: gvg:HMPREF0421_20441

3. 6-thioinosine 5'-monophosphate:NAD+ oxidoreductase, EC 1.1.1.205
   6-Thioinosine 5'-monophosphate + H2O + NAD ⇌ 6-Thioxanthine 5'-monophosphate + NADH + H+  (cytosol)
   Genes: gvg:HMPREF0421_20943 or gvh:HMPREF9231_0768

4. 6-Thioxanthine 5'-Monophosphate:L-Glutamine Amido-Ligase (Amp-Forming), EC 6.3.5.2
   6-Thioxanthine 5'-monophosphate + H2O + ATP + L-Glutamine ⇌ 6-Thioguanosine monophosphate + PPi + AMP + L-Glutamate + 3 H+  (cytosol)
   Genes: gvh:HMPREF9231_0973

5. 6-Thioguanosine Monophosphate:Diphosphate Phospho-D-Ribosyltransferase, EC 2.4.2.8
   Thioguanine + PRPP ⇌ PPi + H+ + 6-Thioguanosine monophosphate  (cytosol)
   Genes: gvg:HMPREF0421_20441

6. 5-fluorouridine:phosphate alpha-D-ribosyltransferase, EC 2.4.2.3
   5-FU + Ribose 1-phosphate → 5-Fluorouridine + Phosphate  (cytosol)
   Genes: psyt:DSAG12_03462

Subsystem: Drug metabolism - other enzymes